Model Exported from COBRA Toolbox (emilpaulitz/PCM): MetaCyc:ketogenesis
Organism: an organism or community that the file does not name
3 reactions and 10 genes.

1. acetyl-CoA:acetyl-CoA C-acetyltransferase, EC 2.3.1.16, 2.3.1.9
   2 [FA0705] CoA 2:0 [Acetyl coenzyme A] + 4 H+, proton <=> CoA + Acetoacetyl-CoA  (chloroplast)
   Genes: Lj2g3v3339520.1 or Lj2g3v3339520.2 or Lj4g3v0099340.2
   Note: Evidence and GPR from Uniprot or BRENDA

2. acetyl-CoA:acetoacetyl-CoA C-acetyltransferase (thioester-hydrolysing, carboxymethyl-forming), EC 2.3.3.10
   H2O, water + [FA0705] CoA 2:0 [Acetyl coenzyme A] + Acetoacetyl-CoA => CoA + (S)-3-Hydroxy-3-methylglutaryl-CoA  (chloroplast)
   Genes: Potri.003G120300 or Potri.001G111700 or Potri.003G120400
   Note: Evidence and GPR from Uniprot or BRENDA

3. (S)-3-hydroxy-3-methylglutaryl-CoA acetoacetate-lyase (acetyl-CoA-forming), EC 4.1.3.4
   (S)-3-Hydroxy-3-methylglutaryl-CoA => [FA0705] CoA 2:0 [Acetyl coenzyme A] + 4 H+, proton + Acetoacetate  (chloroplast)
   Genes: Potri.001G274100 or Potri.009G068600 or Potri.006G036800 or Potri.016G035100
   Note: Evidence and GPR from Uniprot or BRENDA

Genes: Lj2g3v3339520.1, Lj2g3v3339520.2, Lj4g3v0099340.2, Potri.001G274100, Potri.009G068600, Potri.006G036800, Potri.016G035100, Potri.003G120300, Potri.001G111700, Potri.003G120400